Chloroalkane and chloroalkene degradation - Salmonella enterica subsp. enterica serovar Typhimurium U288
KEGG pathway setu00625
Organism: Salmonella enterica subsp. enterica serovar Typhimurium U288 (Prokaryotes > Bacteria > Enterobacteria > Salmonella)
Projected from a reference pathway through KEGG orthologs, so not all of it need apply to this organism.
Only part of this genome's gene assignments is listed here.
Class: Metabolism > Xenobiotics biodegradation and metabolism

[Reactions]
* Chloroacetic acid => Glycolate. Chloroacetic acid + H2O <=> Glycolate + Hydrochloric acid (R05287, EC 3.8.1.3). Catalysed by haloacetate dehalogenase: STU288_12735.
* trans-3-Chloro-2-propene-1-ol => trans-3-Chloroallyl aldehyde. trans-3-Chloro-2-propene-1-ol + NAD+ <=> trans-3-Chloroallyl aldehyde + NADH + H+ (R05233, EC 1.1.1.1). Catalysed by S-(hydroxymethyl)glutathione dehydrogenase / alcohol dehydrogenase: STU288_04480; acetaldehyde dehydrogenase / alcohol dehydrogenase: STU288_05120; alcohol dehydrogenase, propanol-preferring: STU288_04180.
* cis-3-Chloro-2-propene-1-ol => cis-3-Chloroallyl aldehyde. cis-3-Chloro-2-propene-1-ol + NAD+ <=> cis-3-Chloroallyl aldehyde + NADH + H+ (R05234, EC 1.1.1.1). Catalysed by S-(hydroxymethyl)glutathione dehydrogenase / alcohol dehydrogenase: STU288_04480; acetaldehyde dehydrogenase / alcohol dehydrogenase: STU288_05120; alcohol dehydrogenase, propanol-preferring: STU288_04180.
